# Cardiolipin Biosynthesis CL(20:3(11Z,14Z,17Z)/18:1(9Z)/18:1(9Z)/20:2(11Z,14Z)) (SMP0240754)

Organism: Homo sapiens
Category: Metabolite Pathway / Metabolic

## Description
Cardiolipin (CL) is an important component of the inner mitochondrial membrane where it constitutes about 20% of the total lipid composition. It is essential for the optimal function of numerous enzymes that are involved in mitochondrial energy metabolism (Wikipedia). Cardiolipin biosynthesis occurs mainly in the mitochondria, but there also exists an alternative synthesis route for CDP-diacylglycerol that takes place in the endoplasmic reticulum. This second route may supplement this pathway. All membrane-localized enzymes are coloured dark green in the image. First, dihydroxyacetone phosphate (or glycerone phosphate) from glycolysis is used by the cytosolic enzyme glycerol-3-phosphate dehydrogenase [NAD(+)] to synthesize sn-glycerol 3-phosphate. Second, the mitochondrial outer membrane enzyme glycerol-3-phosphate acyltransferase esterifies an acyl-group to the sn-1 position of sn-glycerol 3-phosphate to form 1-acyl-sn-glycerol 3-phosphate (lysophosphatidic acid or LPA). Third, the enzyme 1-acyl-sn-glycerol-3-phosphate acyltransferase converts LPA into phosphatidic acid (PA or 1,2-diacyl-sn-glycerol 3-phosphate) by esterifying an acyl-group to the sn-2 position of the glycerol backbone. PA is then transferred to the inner mitochondrial membrane to continue cardiolipin synthesis. Fourth, magnesium-dependent phosphatidate cytidylyltransferase catalyzes the conversion of PA into CDP-diacylglycerol. Fifth, CDP-diacylglycerol--glycerol-3-phosphate 3-phosphatidyltransferase synthesizes phosphatidylglycerophosphate (PGP). Sixth, phosphatidylglycerophosphatase and protein-tyrosine phosphatase dephosphorylates PGP to form phosphatidylglycerol (PG). Last, cardiolipin synthase catalyzes the synthesis of cardiolipin by transferring a phosphatidyl group from a second CDP-diacylglycerol to PG. It requires a divalent metal cation cofactor.

## Reactions among these elements
1. Dihydroxyacetone phosphate + NADH => Glycerol 3-phosphate + NAD; catalysed by Glycerol-3-phosphate dehydrogenase [NAD(+)], cytoplasmic (GPD1)

## Proteins
Glycerol-3-phosphate dehydrogenase [NAD(+)], cytoplasmic (GPD1, P21695); 1-Acyl-sn-glycerol-3-phosphate acyltransferase epsilon (AGPAT5, Q9NUQ2); Phosphatidate cytidylyltransferase 2 (CDS2, O95674); CDP-diacylglycerol--glycerol-3-phosphate 3-phosphatidyltransferase, mitochondrial (PGS1, Q32NB8); Phosphatidylglycerophosphatase and protein-tyrosine phosphatase 1 (PTPMT1, Q8WUK0); Cardiolipin synthase (CRLS1, Q9UJA2); Glycerol-3-phosphate acyltransferase

## Genes in the diagram
GPAM

## Metabolites
Coenzyme A; Cytidine monophosphate; Cytidine triphosphate; Dihydroxyacetone phosphate; Eicosatrienoyl-CoA; Glycerol 3-phosphate; Hydrogen Ion; NAD; NADH; Oleoyl-CoA; PG(16:0/16:0); Phosphate; Pyrophosphate; Water

## References
PMID 16678169, PMID 21173190, PMID 22409430, PMID 16460752, PMID 24549054, PMID 7772607, PMID 14702039, PMID 17974005